# Cardiolipin Biosynthesis CL(i-16:0/17:0/i-18:0/25:0) (SMP0237962)

Organism: Homo sapiens
Category: Metabolite Pathway / Metabolic

## Description
Cardiolipin (CL) is an important component of the inner mitochondrial membrane where it constitutes about 20% of the total lipid composition. It is essential for the optimal function of numerous enzymes that are involved in mitochondrial energy metabolism (Wikipedia). Cardiolipin biosynthesis occurs mainly in the mitochondria, but there also exists an alternative synthesis route for CDP-diacylglycerol that takes place in the endoplasmic reticulum. This second route may supplement this pathway. All membrane-localized enzymes are coloured dark green in the image. First, dihydroxyacetone phosphate (or glycerone phosphate) from glycolysis is used by the cytosolic enzyme glycerol-3-phosphate dehydrogenase [NAD(+)] to synthesize sn-glycerol 3-phosphate. Second, the mitochondrial outer membrane enzyme glycerol-3-phosphate acyltransferase esterifies an acyl-group to the sn-1 position of sn-glycerol 3-phosphate to form 1-acyl-sn-glycerol 3-phosphate (lysophosphatidic acid or LPA). Third, the enzyme 1-acyl-sn-glycerol-3-phosphate acyltransferase converts LPA into phosphatidic acid (PA or 1,2-diacyl-sn-glycerol 3-phosphate) by esterifying an acyl-group to the sn-2 position of the glycerol backbone. PA is then transferred to the inner mitochondrial membrane to continue cardiolipin synthesis. Fourth, magnesium-dependent phosphatidate cytidylyltransferase catalyzes the conversion of PA into CDP-diacylglycerol. Fifth, CDP-diacylglycerol--glycerol-3-phosphate 3-phosphatidyltransferase synthesizes phosphatidylglycerophosphate (PGP). Sixth, phosphatidylglycerophosphatase and protein-tyrosine phosphatase dephosphorylates PGP to form phosphatidylglycerol (PG). Last, cardiolipin synthase catalyzes the synthesis of cardiolipin by transferring a phosphatidyl group from a second CDP-diacylglycerol to PG. It requires a divalent metal cation cofactor.

## Reactions among these elements
1. Dihydroxyacetone phosphate + NADH => Glycerol 3-phosphate + NAD; catalyst: Glycerol-3-phosphate dehydrogenase [NAD(+)], cytoplasmic (GPD1)

## Proteins
Glycerol-3-phosphate dehydrogenase [NAD(+)], cytoplasmic (GPD1, P21695); 1-Acyl-sn-glycerol-3-phosphate acyltransferase epsilon (AGPAT5, Q9NUQ2); Phosphatidate cytidylyltransferase 2 (CDS2, O95674); CDP-diacylglycerol--glycerol-3-phosphate 3-phosphatidyltransferase, mitochondrial (PGS1, Q32NB8); Phosphatidylglycerophosphatase and protein-tyrosine phosphatase 1 (PTPMT1, Q8WUK0); Cardiolipin synthase (CRLS1, Q9UJA2); Glycerol-3-phosphate acyltransferase

## Genes in the diagram
GPAM

## Metabolites
Coenzyme A; Cytidine monophosphate; Cytidine triphosphate; Dihydroxyacetone phosphate; Glycerol 3-phosphate; Heptadecanoyl-CoA; Hydrogen Ion; Isohexadecanoyl-CoA; NAD; NADH; PG(16:0/16:0); Phosphate; Pyrophosphate; Water

## References
PMID 16678169, PMID 21173190, PMID 22409430, PMID 16460752, PMID 24549054, PMID 7772607, PMID 14702039, PMID 17974005